KBase model GCF_001402875.1: genome-scale metabolic model of Blastochloris viridis

The model has 1135 reactions, 1108 metabolites and 772 genes. Metabolites by compartment: cytosol 1028, extracellular space 80.
The model file names no subsystems; reactions are grouped by the subsystem or pathway that their identifiers have in BiGG, VMH, KEGG or MetaCyc, so a group may be only a fragment of its pathway.

Subsystems (reactions, genes):
- Reactions with no subsystem: 227, 191
- Glycerophospholipid metabolism: 90, 15
- Exchange and demand reactions: 83, 0
- Transport: 53, 46
- Purine metabolism: 42, 32
- Porphyrin and chlorophyll metabolism: 40, 36
- Pyrimidine metabolism: 31, 24
- Fatty acid biosynthesis: 30, 23
- Arginine and proline metabolism: 21, 18
- Glycolysis / Gluconeogenesis: 20, 26
- Transport, Inner Membrane: 20, 59
- Phenylalanine, tyrosine and tryptophan biosynthesis: 19, 17
- Glycine, serine and threonine metabolism: 19, 20
- Fatty acid elongation: 18, 13
- Lipopolysaccharide biosynthesis: 18, 8
- Ubiquinone and other terpenoid-quinone biosynthesis: 17, 18
- Valine, leucine and isoleucine degradation: 16, 23
- Cysteine and methionine metabolism: 14, 19
- Terpenoid backbone biosynthesis: 14, 9
- Folate biosynthesis: 13, 8
- Histidine metabolism: 13, 15
- Vitamin B6 metabolism: 11, 7
- Citrate cycle (TCA cycle): 11, 9
- Pantothenate and CoA biosynthesis: 11, 8
- Nicotinate and nicotinamide metabolism: 11, 11
- Propanoate metabolism: 11, 11
- Alanine, aspartate and glutamate metabolism: 10, 19
- Pyruvate metabolism: 10, 11
- Glyoxylate and dicarboxylate metabolism: 10, 9
- Lipopolysaccharide Biosynthesis / Recycling: 10, 0
- Riboflavin metabolism: 9, 6
- Inorganic Ion Transport and Metabolism: 9, 19
- Lysine biosynthesis: 9, 6
- Amino sugar and nucleotide sugar metabolism: 8, 12
- Valine, leucine and isoleucine biosynthesis: 8, 6
- Peptidoglycan biosynthesis: 7, 4
- Starch and sucrose metabolism: 7, 6
- Streptomycin biosynthesis: 7, 5
- Oxidative Phosphorylation: 7, 22
- One carbon pool by folate: 7, 5
- beta-Alanine metabolism: 6, 11
- Thiamine metabolism: 6, 7
- Fatty Acid Degradation: 6, 15
- Pentose phosphate pathway: 6, 7
- Cofactor and Prosthetic Group Biosynthesis: 5, 8
- Phenylalanine metabolism: 5, 8
- Glutathione metabolism: 4, 7
- Lysine degradation: 4, 4
- Fructose and mannose metabolism: 4, 5
- Carbon fixation in photosynthetic organisms: 4, 6
- Benzoate degradation: 3, 3
- Carotenoid biosynthesis: 3, 2
- Sulfur metabolism: 3, 2
- D-Alanine metabolism: 3, 2
- Galactose metabolism: 3, 7
- D-Glutamine and D-glutamate metabolism: 3, 3
- Naphthalene degradation: 3, 1
- Cysteine Metabolism: 2, 6
- Inositol phosphate metabolism: 2, 1
- Methane metabolism: 2, 3
- Aminobenzoate degradation: 2, 4
- superpathway of chorismate metabolism: 2, 1
- Nitrogen metabolism: 2, 8
- Citric Acid Cycle: 2, 6
- Tryptophan metabolism: 2, 2
- adenosylcobalamin biosynthesis II (aerobic): 2, 2
- Synthesis and degradation of ketone bodies: 2, 2
- long-chain fatty acid activation: 2, 7
- Valine, leucine, and isoleucine metabolism: 2, 5
- Glycerolipid metabolism: 2, 6
- Lipid A-core biosynthesis (E. coli K-12): 2, 0
- Biosynthesis of siderophore group nonribosomal peptides: 1, 2
- superpathway of (Kdo)2-lipid A biosynthesis: 1, 1
- (aminomethyl)phosphonate degradation: 1, 1
- Methionine Metabolism: 1, 1
- Alternate Carbon Metabolism: 1, 2
- Polycyclic aromatic hydrocarbon degradation: 1, 1
- Transport, Vacuolar: 1, 0
- Purine and Pyrimidine Biosynthesis: 1, 1
- poly(ribitol phosphate) wall teichoic acid biosynthesis I (B. subtilis): 1, 1
- catechol degradation to beta-ketoadipate: 1, 1
- superpathway of phospholipid biosynthesis I (bacteria): 1, 2
- Peptidoglycan Metabolism: 1, 1
- Pentose and glucuronate interconversions: 1, 1
- superoxide radicals degradation: 1, 2
- Polyketide sugar unit biosynthesis: 1, 1
- Taurine and hypotaurine metabolism: 1, 1
- Dioxin degradation: 1, 1
- Oxidoreduction of electron transfer metabolites: 1, 14
- rubber biosynthesis: 1, 1
- Alanine and Aspartate Metabolism: 1, 3
- Lipids: 1, 1
- ATP biosynthesis: 1, 5
- Biotin metabolism: 1, 1
- Butanoate metabolism: 1, 8
- superpathway of methylglyoxal degradation: 1, 1
- enterobacterial common antigen biosynthesis: 1, 1
- aerobic respiration I (cytochrome c): 1, 6
- pyruvate fermentation to hexanol (engineered): 1, 1
- L-valine degradation I: 1, 1
- Central Metabolism: 1, 3
- Carbon fixation pathways in prokaryotes: 1, 6
- superpathway of cytosolic glycolysis (plants), pyruvate dehydrogenase and TCA cycle: 1, 3
- Styrene degradation: 1, 1
- trehalose biosynthesis I: 1, 2
- Nucleotide Metabolism: 1, 1
- superpathway of histidine, purine, and pyrimidine biosynthesis: 1, 1
- Transport, Outer Membrane Porin: 1, 1
- superpathway of purine nucleotides de novo biosynthesis II: 1, 1
- Fatty acid activation: 1, 7
- Toluene degradation: 1, 0
- Fatty acid synthesis: 1, 0
- Teichoic acid biosynthesis: 1, 0
- L-lysine biosynthesis I: 1, 0
- Transport, extracellular: 1, 0
- Threonine and Lysine Metabolism: 1, 0

Biomass reaction GramNegativeBiomass auto biomass: 35.5403 H2O + 40.1102 ATP + 0.00309647 NAD + 0.00309647 NADP + 0.00309647 CoA + 0.00309647 FAD + 0.00309647 Pyridoxal phosphate + 0.00309647 S-Adenosyl-L-methionine + 0.219088 L-Glutamate + 0.00309647 Heme + 0.00309647 Mn2+ + 0.50987 Glycine + 0.00309647 Zn2+ + 0.427934 L-Alanine + 0.135407 GTP + 0.285438 L-Lysine + 0.200831 L-Aspartate + 0.00309647 GSH + 0.00309647 Sulfate + 0.246697 L-Arginine + 0.0841036 CTP + 0.219088 L-Glutamine + 0.179456 L-Serine + 0.00309647 TPP + 0.00309647 Cu2+ + 0.127801 L-Methionine + 0.0908319 UTP + 0.00309647 Ca2+ + 0.0472019 L-Tryptophan + 0.154519 L-Phenylalanine + 0.120677 L-Tyrosine + 0.0761465 L-Cysteine + 0.00309647 Tetrahydrofolate + 0.00309647 Cl- + 0.375389 L-Leucine + 0.0102834 dATP + 0.00309647 Putrescine + 0.0792636 L-Histidine + 0.184355 L-Proline + 0.200831 L-Asparagine + 0.00309647 Co2+ + 0.352233 L-Valine + 0.211073 L-Threonine + 0.00309647 Calomide + 0.00309647 10-Formyltetrahydrofolate + 0.00309647 K+ + 0.00309647 Riboflavin + 0.021752 dGTP + 0.00309647 Mg + 0.00309647 Spermidine + 0.241799 L-Isoleucine + 0.00309647 5-Methyltetrahydrofolate + 0.021752 dCTP + 0.0102834 TTP + 0.00309647 Siroheme + 0.0250106 Bactoprenyl diphosphate + 0.00309647 Fe2+ + 0.00309647 fe3 + 0.00309647 ACP + 0.00309647 2-Demethylmenaquinone 8 + 0.0250106 core oligosaccharide lipid A + 0.00309647 Menaquinone 8 + 0.010648 phosphatidylethanolamine dioctadecanoyl + 0.010648 Phosphatidylglycerol dioctadecanoyl + 0.00309647 Ubiquinone-8 + 0.0250106 Peptidoglycan polymer (n subunits) + 0.010648 Diisoheptadecanoylphosphatidylethanolamine + 0.010648 Dianteisoheptadecanoylphosphatidylethanolamine + 0.010648 Diisoheptadecanoylphosphatidylglycerol + 0.010648 Dianteisoheptadecanoylphosphatidylglycerol + 0.010648 Stearoylcardiolipin (B. subtilis) + 0.010648 Isoheptadecanoylcardiolipin (B. subtilis) + 0.010648 Anteisoheptadecanoylcardiolipin (B. subtilis) + Protein biosynthesis + DNA replication + RNA transcription => 40 ADP + 39.9969 Phosphate + 0.484589 PPi + 40 H+ + 0.00309647 Dimethylbenzimidazole + 0.00309647 Cobinamide + Biomass + 0.00309647 apo-ACP + 0.0250106 Peptidoglycan polymer (n-1 subunits)